One subsystem of model_PCC7942_SER_SOLARIS (yazid-hoblos/SOLARIS), a genome-scale metabolic model of an organism or community that the file does not name: 3 reactions and 4 genes.
The model file names no subsystems; reactions are grouped by the subsystem or pathway that their identifiers have in BiGG, VMH, KEGG or MetaCyc, so a group may be only a fragment of its pathway.

1. Glutathione peridoxase, EC 1.11.1.9
   2 Reduced glutathione + Hydrogen peroxide → Oxidized glutathione + 2 H2O  (cytosol)
   Genes: SYNPCC7942_RS06220

2. Glutathione hydralase (periplasmic), EC 3.4.19.13
   Reduced glutathione + H2O → Cys Gly + L-Glutamate  (cytosol)
   Genes: SYNPCC7942_RS00940 or SYNPCC7942_RS13430

3. 5-Oxoproline amidohydrolase (ATP-hydrolysing) (ir), EC 3.5.2.9
   5-Oxoproline + ATP + 2 H2O → ADP + L-Glutamate + H+ + Phosphate  (cytosol)
   Genes: SYNPCC7942_RS12145

Genes: SYNPCC7942_RS06220, SYNPCC7942_RS00940, SYNPCC7942_RS13430, SYNPCC7942_RS12145

Subsystem: Glutathione metabolism